Lactobacillus curvatus strain FLEC03 (Tjmoutinho/Lactobacillus): Reactions with no subsystem (part 1 of 2)
Organism: Latilactobacillus curvatus
239 reactions and 184 genes.

- H2O + N-Acyl-L-aspartate <=> L-Aspartate + Carboxylic acid in the cytosol. N-Acyl-L-aspartate amidohydrolase (EC 3.5.1.15), encoded by 28038__SBML_DOT*SBML_DOT__peg_._1789.
- H2O + gly-asp-L <=> Glycine + L-Aspartate in the cytosol. aminopeptidase (EC 3.4.13.18), encoded by 28038__SBML_DOT*SBML_DOT__peg_._1538.
- H2O + Gly-Phe <=> Glycine + L-Phenylalanine in the cytosol. Gly-Phe aminopeptidase (EC 3.4.11.2), encoded by 28038__SBML_DOT*SBML_DOT__peg_._1538.
- H2O + L-alanylglycine <=> Glycine + L-Alanine in the cytosol. aminopeptidase (EC 3.4.13.18), encoded by 28038__SBML_DOT*SBML_DOT__peg_._1538.
- H2O + Gly-Tyr <=> Glycine + L-Tyrosine in the cytosol. Gly-Try aminopeptidase (EC 3.4.11.2), encoded by 28038__SBML_DOT*SBML_DOT__peg_._1538.
- H2O + Gly-Gln <=> Glycine + L-Glutamine in the cytosol. aminopeptidase (EC 3.4.13.18), encoded by 28038__SBML_DOT*SBML_DOT__peg_._1538.
- H2O + Gly-Cys <=> Glycine + L-Cysteine in the cytosol. Gly-Cys aminopeptidase (EC 3.4.11.2), encoded by 28038__SBML_DOT*SBML_DOT__peg_._1538.
- H2O + gly-glu-L <=> L-Glutamate + Glycine in the cytosol. methionyl aminopeptidase, encoded by 28038__SBML_DOT*SBML_DOT__peg_._1538.
- ATP + L-Glutamate + 10-Formyltetrahydrofolate => ADP + Phosphate + H+ + 10-Formyl-THF-L-glutamate in the cytosol. 10-Formyltetrahydrofolate:L-glutamate ligase (ADP-forming) (EC 6.3.2.12, 6.3.2.17), encoded by 28038__SBML_DOT*SBML_DOT__peg_._772 and 28038__SBML_DOT*SBML_DOT__peg_._772.
- H2O + ala-L-glu-L <=> L-Glutamate + L-Alanine in the cytosol. methionyl aminopeptidase, encoded by 28038__SBML_DOT*SBML_DOT__peg_._1538.
- ATP + L-Glutamate + H+ <=> ADP + L-Glutamyl 1-phosphate in the cytosol. ATP:L-glutamate 1-phosphotransferase (EC 2.7.2.13), encoded by 28038__SBML_DOT*SBML_DOT__peg_._680.
- 41.2914 ATP + 0.00793966 NAD + 0.00793966 NADP + 0.00793966 CoA + 0.00793966 FAD + 0.00793966 Pyridoxal phosphate + 0.00793966 S-Adenosyl-L-methionine + 0.261005 L-Glutamate + 0.00793966 Heme + 0.00793966 Mn2+ + 0.409331 Glycine + 0.00793966 Zn2+ + 0.267561 L-Alanine + 0.0424026 GTP + 0.323695 L-Lysine + 0.148326 L-Aspartate + 0.00793966 GSH + 0.00793966 Sulfate + 0.193398 L-Arginine + 0.0261242 CTP + 0.261005 L-Glutamine + 0.216753 L-Serine + 0.00793966 TPP + 0.00793966 Cu2+ + 0.113498 L-Methionine + 0.0282247 UTP + 0.00793966 Ca2+ + 0.0544956 L-Tryptophan + 0.176189 L-Phenylalanine + 41.257 H+ + 0.11104 L-Tyrosine + 0.056954 L-Cysteine + 0.00793966 Tetrahydrofolate + 0.00793966 Cl- + 0.34746 L-Leucine + 0.0156874 dATP + 0.00793966 Putrescine + 0.0819482 L-Histidine + 0.161028 L-Proline + 0.148326 L-Asparagine + 0.00793966 Co2+ + 0.307716 L-Valine + 0.186842 L-Threonine + 0.00793966 Calomide + 0.00793966 10-Formyltetrahydrofolate + 0.00793966 K+ + 0.00793966 Riboflavin + 0.0111884 dGTP + 0.00793966 Mg + 0.00793966 Spermidine + 0.270429 L-Isoleucine + 0.00793966 5-Methyltetrahydrofolate + 0.0111884 dCTP + 0.0156874 TTP + 0.00793966 Siroheme + 0.00180606 Bactoprenyl diphosphate + 0.00793966 Fe2+ + 0.00793966 fe3 + 0.00180606 tcam + 0.00793966 ACP + 0.00793966 2-Demethylmenaquinone 8 + 0.00793966 Menaquinone 8 + 0.00858713 phosphatidylethanolamine dioctadecanoyl + 0.00858713 Phosphatidylglycerol dioctadecanoyl + 0.00793966 Ubiquinone-8 + 0.00180606 Peptidoglycan polymer (n subunits) + 0.00180606 glycerol teichoic acid (n=45), linked, unsubstituted + 0.00180606 glycerol teichoic acid (n=45), linked, D-ala substituted + 0.00180606 glycerol teichoic acid (n=45), linked, glucose substituted + 0.00858713 Diisoheptadecanoylphosphatidylethanolamine + 0.00858713 Dianteisoheptadecanoylphosphatidylethanolamine + 0.00858713 Diisoheptadecanoylphosphatidylglycerol + 0.00858713 Dianteisoheptadecanoylphosphatidylglycerol + 0.00180606 Stearoyllipoteichoic acid (n=24), linked, unsubstituted + 0.00180606 Isoheptadecanoyllipoteichoic acid (n=24), linked, unsubstituted + 0.00180606 Anteisoheptadecanoyllipoteichoic acid (n=24), linked, unsubstituted + 0.00180606 Stearoyllipoteichoic acid (n=24), linked, glucose substituted + 0.00180606 Isoheptadecanoyllipoteichoic acid (n=24), linked, glucose substituted + 0.00180606 Anteisoheptadecanoyllipoteichoic acid (n=24), linked, glucose substituted + 0.00180606 Stearoyllipoteichoic acid (n=24), linked, N-acetyl-D-glucosamine + 0.00180606 Isoheptadecanoyllipoteichoic acid (n=24), linked, N-acetyl-D-glucosamine + 0.00180606 Anteisoheptadecanoyllipoteichoic acid (n=24), linked, N-acetyl-D-glucosamine + 0.00180606 Stearoyllipoteichoic acid (n=24), linked, D-alanine substituted + 0.00180606 Isoheptadecanoyllipoteichoic acid (n=24), linked, D-alanine substituted + 0.00180606 Anteisoheptadecanoyllipoteichoic acid (n=24), linked, D-alanine substituted + 0.00858713 Stearoylcardiolipin (B. subtilis) + 0.00858713 Isoheptadecanoylcardiolipin (B. subtilis) + 0.00858713 Anteisoheptadecanoylcardiolipin (B. subtilis) + Protein biosynthesis + DNA replication + RNA transcription => 45.354 H2O + 41.257 ADP + 41.2491 Phosphate + 0.184898 PPi + 0.00793966 Dimethylbenzimidazole + 0.00793966 Cobinamide + Biomass + 0.00793966 apo-ACP + 0.00722423 Peptidoglycan polymer (n-1 subunits) in the cytosol. GramPositiveBiomass auto biomass, no gene assigned.
- Undecaprenyl-diphospho-N-acetylmuramoyl--N-acetylglucosamine-L-ala-D-glu-meso-2-6-diaminopimeloyl-D-ala-D-ala + Peptidoglycan polymer (n-1 subunits) <=> Bactoprenyl diphosphate + Peptidoglycan polymer (n subunits) in the cytosol. Peptidoglycan subunit synthesis, encoded by 28038__SBML_DOT*SBML_DOT__peg_._449 or 28038__SBML_DOT*SBML_DOT__peg_._574 or 28038__SBML_DOT*SBML_DOT__peg_._857.
- Prenol-45n teichoic acid-alanine substituted + Peptidoglycan polymer (n-1 subunits) => H+ + Undecaprenylphosphate + glycerol teichoic acid (n=45), linked, D-ala substituted in the cytosol. Teichoic acid (D-alanine substituted) export (EC 3.6.3.40), no gene assigned.
- Prenol-45n teichoic acid + Peptidoglycan polymer (n-1 subunits) => H+ + Undecaprenylphosphate + glycerol teichoic acid (n=45), linked, unsubstituted in the cytosol. Teichoic acid (unsubstituted) export (EC 3.6.3.40), no gene assigned.
- Prenol-45n teichoic acid-glucose substituted + Peptidoglycan polymer (n-1 subunits) => H+ + Undecaprenylphosphate + glycerol teichoic acid (n=45), linked, glucose substituted in the cytosol. Teichoic acid (glucose substituted) export (EC 3.6.3.40), no gene assigned.
- H2O + ala-L-Thr-L <=> L-Alanine + L-Threonine in the cytosol. methionyl aminopeptidase, encoded by 28038__SBML_DOT*SBML_DOT__peg_._1538.
- H2O + Ala-Gln <=> L-Alanine + L-Glutamine in the cytosol. aminopeptidase (EC 3.4.13.18), encoded by 28038__SBML_DOT*SBML_DOT__peg_._1538.
- H2O + ala-L-asp-L <=> L-Alanine + L-Aspartate in the cytosol. aminopeptidase (EC 3.4.13.18), encoded by 28038__SBML_DOT*SBML_DOT__peg_._1538.
- H2O + Ala-His <=> L-Alanine + L-Histidine in the cytosol. aminopeptidase (EC 3.4.13.18), encoded by 28038__SBML_DOT*SBML_DOT__peg_._1538.
- H2O + H+ + met-L-ala-L <=> L-Alanine + L-Methionine in the cytosol. methionyl aminopeptidase, encoded by 28038__SBML_DOT*SBML_DOT__peg_._1538.
- H2O + Gly-Met <=> Glycine + L-Methionine in the cytosol. aminopeptidase (EC 3.4.13.18), encoded by 28038__SBML_DOT*SBML_DOT__peg_._1538.
- H2O + Gly-Leu <=> Glycine + L-Leucine in the cytosol. Gly-Leu aminopeptidase (EC 3.4.11.2), encoded by 28038__SBML_DOT*SBML_DOT__peg_._1538.
- H2O + Glycodeoxycholate <=> Glycine + Deoxycholate in the cytosol. Glycodeoxycholate amidohydrolase (EC 3.5.1.24), encoded by 28038__SBML_DOT*SBML_DOT__peg_._1585 or 28038__SBML_DOT*SBML_DOT__peg_._785.
- H2O + gly-asn-L <=> Glycine + L-Asparagine in the cytosol. methionyl aminopeptidase, encoded by 28038__SBML_DOT*SBML_DOT__peg_._1538.
- H2O + Taurodeoxycholate <=> Taurine + Deoxycholate in the cytosol. Taurodeoxycholate amidohydrolase (EC 3.5.1.24), encoded by 28038__SBML_DOT*SBML_DOT__peg_._1585 or 28038__SBML_DOT*SBML_DOT__peg_._785.
- ATP + L-Tyrosine + L-Cysteine + 1-deoxy-D-xylulose5-phosphate => H2O + CO2 + PPi + AMP + L-Alanine + 2 H+ + 4-Methyl-5--2-phosphoethyl-thiazole + 4-Hydroxy-benzylalcohol in the cytosol. thiazole phosphate synthesis, encoded by 28038__SBML_DOT*SBML_DOT__peg_._1004.
- H2O + O-Acylcarnitine <=> Carboxylic acid + H+ + Carnitine in the cytosol. O-Acylcarnitine acylhydrolase (EC 3.1.1.28), encoded by 28038__SBML_DOT*SBML_DOT__peg_._558.
- H2O + Acyl-CoA <=> CoA + Carboxylic acid + 2 H+ in the cytosol. Acyl-CoA hydrolase (EC 3.1.2.18, 3.1.2.19, 3.1.2.20), encoded by 28038__SBML_DOT*SBML_DOT__peg_._595.
- => DNA replication in the cytosol. DNA replication, encoded by 28038__SBML_DOT*SBML_DOT__peg_._1 and 28038__SBML_DOT*SBML_DOT__peg_._1370 and 28038__SBML_DOT*SBML_DOT__peg_._1578 and 28038__SBML_DOT*SBML_DOT__peg_._1681 and 28038__SBML_DOT*SBML_DOT__peg_._1687 and 28038__SBML_DOT*SBML_DOT__peg_._2 and 28038__SBML_DOT*SBML_DOT__peg_._5 and 28038__SBML_DOT*SBML_DOT__peg_._6 and 28038__SBML_DOT*SBML_DOT__peg_._645 and 28038__SBML_DOT*SBML_DOT__peg_._666 and 28038__SBML_DOT*SBML_DOT__peg_._8 and 28038__SBML_DOT*SBML_DOT__peg_._884 and 28038__SBML_DOT*SBML_DOT__peg_._885 and 28038__SBML_DOT*SBML_DOT__peg_._897 and 28038__SBML_DOT*SBML_DOT__peg_._918 and 28038__SBML_DOT*SBML_DOT__peg_._928 and 28038__SBML_DOT*SBML_DOT__peg_._929 and 28038__SBML_DOT*SBML_DOT__peg_._937 and 28038__SBML_DOT*SBML_DOT__peg_._970.
- ATP + H+ + ribose-5-phosphate <=> ADP + Ribose 1,5-bisphosphate in the cytosol. ATP:D-ribose-5-phosphate 1-phosphotransferase (EC 2.7.1.18), encoded by 28038__SBML_DOT*SBML_DOT__peg_._1092.
- CTP + 1,2-diisohexadecanoyl-sn-glycerol 3-phosphate <=> PPi + H+ + CDP-1,2-diisohexadecanoylglycerol in the cytosol. isohexadecanoyl-phosphatidate cytidylyltransferase (EC 2.7.7.41), encoded by 28038__SBML_DOT*SBML_DOT__peg_._1224.
- Glycerol-3-phosphate + CDP-1,2-diisohexadecanoylglycerol <=> CMP + Diisohexadecanoylphosphatidylglycerophosphate in the cytosol. isohexadecanoyl-CDPdiacylglycerol:sn-glycerol-3-phosphate 3-phosphatidyltransferase (EC 2.7.8.5), encoded by 28038__SBML_DOT*SBML_DOT__peg_._423.
- CMP-N-acetylneuraminate + GT1a <=> CMP + H+ + GQ1 in the cytosol. rxn03463 (EC 2.4.99.8), encoded by 28038__SBML_DOT*SBML_DOT__peg_._636.
- Neu5Ac + GT1b <=> H2O + GQ1 in the cytosol. Acylneuraminyl hydrolase (EC 3.2.1.18), encoded by 28038__SBML_DOT*SBML_DOT__peg_._1124 or 28038__SBML_DOT*SBML_DOT__peg_._1125 or 28038__SBML_DOT*SBML_DOT__peg_._532.
- ATP + Nucleoside phosphate <=> ADP + NDP in the cytosol. ATP:nucleoside-phosphate phosphotransferase (EC 2.7.4.4), encoded by 28038__SBML_DOT*SBML_DOT__peg_._642.
- 24 ATP + 24 D-Alanine + Myristoyllipoteichoic acid (n=24), linked, unsubstituted => 24 PPi + 24 AMP + 50 H+ + Myristoyllipoteichoic acid (n=24), linked, D-alanine substituted in the cytosol. myristoyl-lipoteichoic acid synthesis (n=24), unlinked, D-alanine substituted, encoded by 28038__SBML_DOT*SBML_DOT__peg_._372.
- CTP + 1,2-ditetradec-7-enoyl-sn-glycerol 3-phosphate <=> PPi + H+ + CDP-1,2-ditetradec-7-enoylglycerol in the cytosol. CDP-diacylglycerol synthetase (n-C14:1) (EC 2.7.7.41), encoded by 28038__SBML_DOT*SBML_DOT__peg_._1224.
- Glycerol-3-phosphate + CDP-1,2-ditetradec-7-enoylglycerol <=> CMP + Phosphatidylglycerophosphate ditetradec-7-enoyl in the cytosol. Phosphatidylglycerol synthase (n-C14:1) (EC 2.7.8.5), encoded by 28038__SBML_DOT*SBML_DOT__peg_._423.
- H2O + Glycerophosphoglycerol <=> H+ + Glycerol-3-phosphate + Glycerol in the cytosol. Glycerophosphodiester phosphodiesterase (Glycerophosphoglycerol) (EC 3.1.4.46), encoded by 28038__SBML_DOT*SBML_DOT__peg_._242 or 28038__SBML_DOT*SBML_DOT__peg_._675.
- Glycerol-3-phosphate + CDP-1,2-diisopentadecanoylglycerol <=> CMP + Diisopentadecanoylphosphatidylglycerophosphate in the cytosol. isopentadecanoyl-CDPdiacylglycerol:sn-glycerol-3-phosphate 3-phosphatidyltransferase (EC 2.7.8.5), encoded by 28038__SBML_DOT*SBML_DOT__peg_._423.
- Glycerol-3-phosphate + CDP-1,2-dianteisopentadecanoylglycerol <=> CMP + Dianteisopentadecanoylphosphatidylglycerophosphate in the cytosol. anteisopentadecanoyl-CDPdiacylglycerol:sn-glycerol-3-phosphate 3-phosphatidyltransferase (EC 2.7.8.5), encoded by 28038__SBML_DOT*SBML_DOT__peg_._423.
- Glycerol-3-phosphate + CDP-1,2-dihexadecanoylglycerol <=> CMP + Phosphatidylglycerophosphate dihexadecanoyl in the cytosol. Phosphatidylglycerol synthase (n-C16:0) (EC 2.7.8.5), encoded by 28038__SBML_DOT*SBML_DOT__peg_._423.
- Glycerol-3-phosphate + CDP-1,2-dioctadec-11-enoylglycerol <=> CMP + Phosphatidylglycerophosphate dioctadec-11-enoyl in the cytosol. Phosphatidylglycerol synthase (n-C18:1) (EC 2.7.8.5), encoded by 28038__SBML_DOT*SBML_DOT__peg_._423.
- Glycerol-3-phosphate + Menaquinone 8 => Glycerone-phosphate + Menaquinol 8 in the cytosol. glycerol-3-phosphate dehydrogenase (menaquinone-8) (EC 1.1.99.5), encoded by 28038__SBML_DOT*SBML_DOT__peg_._603.
- Glycerol-3-phosphate + CDP-1,2-dioctadecanoylglycerol <=> CMP + Phosphatidylglycerophosphate dioctadecanoyl in the cytosol. Phosphatidylglycerol synthase (n-C18:0) (EC 2.7.8.5), encoded by 28038__SBML_DOT*SBML_DOT__peg_._423.
- Glycerol-3-phosphate + CDP-1,2-dianteisoheptadecanoylglycerol <=> CMP + Dianteisoheptadecanoylphosphatidylglycerophosphate in the cytosol. anteisoheptadecanoyl-CDPdiacylglycerol:sn-glycerol-3-phosphate 3-phosphatidyltransferase (EC 2.7.8.5), encoded by 28038__SBML_DOT*SBML_DOT__peg_._423.
- H2O + Dianteisoheptadecanoylphosphatidylglycerophosphate => Phosphate + H+ + Dianteisoheptadecanoylphosphatidylglycerol in the cytosol. anteisoheptadecanoyl-Phosphatidylglycerophosphate phosphohydrolase (EC 3.1.3.27), no gene assigned.
- 2 Dianteisoheptadecanoylphosphatidylglycerol => Glycerol + Anteisoheptadecanoylcardiolipin (B. subtilis) in the cytosol. anteisoheptadecanoyl-cardiolipin synthase, no gene assigned.
- Glycerol-3-phosphate + CDP-1,2-ditetradecanoylglycerol <=> CMP + Phosphatidylglycerophosphate ditetradecanoyl in the cytosol. Phosphatidylglycerol synthase (n-C14:0) (EC 2.7.8.5), encoded by 28038__SBML_DOT*SBML_DOT__peg_._423.
- Glycerol-3-phosphate + CDP-1,2-diisoheptadecanoylglycerol <=> CMP + Diisoheptadecanoylphosphatidylglycerophosphate in the cytosol. isoheptadecanoyl-CDPdiacylglycerol:sn-glycerol-3-phosphate 3-phosphatidyltransferase (EC 2.7.8.5), encoded by 28038__SBML_DOT*SBML_DOT__peg_._423.
- H2O + Diisoheptadecanoylphosphatidylglycerophosphate => Phosphate + H+ + Diisoheptadecanoylphosphatidylglycerol in the cytosol. isoheptadecanoyl-Phosphatidylglycerophosphate phosphohydrolase (EC 3.1.3.27), no gene assigned.
- 2 Diisoheptadecanoylphosphatidylglycerol => Glycerol + Isoheptadecanoylcardiolipin (B. subtilis) in the cytosol. isoheptadecanoyl-cardiolipin synthase, no gene assigned.
- Glycerol-3-phosphate + CDP-1,2-diisotetradecanoylglycerol <=> CMP + Diisotetradecanoylphosphatidylglycerophosphate in the cytosol. isotetradecanoyl-CDPdiacylglycerol:sn-glycerol-3-phosphate 3-phosphatidyltransferase (EC 2.7.8.5), encoded by 28038__SBML_DOT*SBML_DOT__peg_._423.
- Glycerol-3-phosphate + CDP-1,2-didodecanoylglycerol <=> CMP + Phosphatidylglycerophosphate didodecanoyl in the cytosol. Phosphatidylglycerol synthase (n-C12:0) (EC 2.7.8.5), encoded by 28038__SBML_DOT*SBML_DOT__peg_._423.
- Glycerol-3-phosphate + CDP-1,2-dihexadec-9-enoylglycerol <=> CMP + Phosphatidylglycerophosphate dihexadec-9-enoyl in the cytosol. Phosphatidylglycerol synthase (n-C16:1) (EC 2.7.8.5), encoded by 28038__SBML_DOT*SBML_DOT__peg_._423.
- Glycerol-3-phosphate + fa12coa => CoA + 1-anteisoheptadecanoyl-sn-glycerol 3-phosphate in the cytosol. anteisoheptadecanoyl-glycerol-3-phosphate O-acyltransferase (EC 2.3.1.15), no gene assigned.
- fa12coa + 1-anteisoheptadecanoyl-sn-glycerol 3-phosphate => CoA + H+ + 1,2-dianteisoheptadecanoyl-sn-glycerol 3-phosphate in the cytosol. anteisoheptadecanoyl-1-acylglycerol-3-phosphate O-acyltransferase (EC 2.3.1.51), no gene assigned.
- CTP + 1,2-dianteisoheptadecanoyl-sn-glycerol 3-phosphate <=> PPi + H+ + CDP-1,2-dianteisoheptadecanoylglycerol in the cytosol. anteisoheptadecanoyl-phosphatidate cytidylyltransferase (EC 2.7.7.41), encoded by 28038__SBML_DOT*SBML_DOT__peg_._1224.
- L-Serine + CDP-1,2-dianteisoheptadecanoylglycerol => CMP + 2 H+ + Dianteisoheptadecanoylphosphatidylserine in the cytosol. anteisoheptadecanoyl-CDPdiacylglycerol-serine O-phosphatidyltransferase (EC 2.7.8.8), no gene assigned.
- 2 H+ + Dianteisoheptadecanoylphosphatidylserine => CO2 + Dianteisoheptadecanoylphosphatidylethanolamine in the cytosol. anteisoheptadecanoyl-phosphatidylserine decarboxylase (EC 4.1.1.65), no gene assigned.
- H2O + 1,2-dianteisoheptadecanoyl-sn-glycerol 3-phosphate => Phosphate + H+ + 1,2-Dianteisoheptadecanoyl-sn-glycerol in the cytosol. anteisoheptadecanoyl-phosphatidic acid phosphatase (EC 3.1.3.4), no gene assigned.
- UDP-glucose + 1,2-Dianteisoheptadecanoyl-sn-glycerol => UDP + Monoglucosyl-1,2 dianteisoheptadecanoylglycerol in the cytosol. anteisoheptadecanoyl-UDP-glucosyltransferase (monoglucosyl), no gene assigned.
- UDP-glucose + Monoglucosyl-1,2 dianteisoheptadecanoylglycerol => UDP + Diglucosyl-1,2 dianteisoheptadecanoylglycerol in the cytosol. anteisoheptadecanoyl-UDP-glucosyltransferase (diglucosyl), no gene assigned.
- 24 CDPglycerol + Diglucosyl-1,2 dianteisoheptadecanoylglycerol => 24 CMP + 24 H+ + Anteisoheptadecanoyllipoteichoic acid (n=24), linked, unsubstituted in the cytosol. anteisoheptadecanoyl-lipoteichoic acid synthesis (n=24), linked, unsubstituted (EC 2.7.8.12), no gene assigned.
- 24 ATP + 24 D-Alanine + Anteisoheptadecanoyllipoteichoic acid (n=24), linked, unsubstituted => 24 PPi + 24 AMP + 48 H+ + Anteisoheptadecanoyllipoteichoic acid (n=24), linked, D-alanine substituted in the cytosol. anteisoheptadecanoyl-lipoteichoic acid synthesis (n=24), unlinked, D-alanine substituted, encoded by 28038__SBML_DOT*SBML_DOT__peg_._372.
- 24 UDP-glucose + Anteisoheptadecanoyllipoteichoic acid (n=24), linked, unsubstituted => 24 UDP + Anteisoheptadecanoyllipoteichoic acid (n=24), linked, glucose substituted in the cytosol. anteisoheptadecanoyl-lipoteichoic acid synthesis (n=24), linked, glucose substituted (EC 2.4.1.52), no gene assigned.
- 24 UDP-N-acetylglucosamine + Anteisoheptadecanoyllipoteichoic acid (n=24), linked, unsubstituted => 24 UDP + Anteisoheptadecanoyllipoteichoic acid (n=24), linked, N-acetyl-D-glucosamine in the cytosol. anteisoheptadecanoyl-lipoteichoic acid synthesis (n=24), linked, N-acetylglucosamine substituted (EC 2.7.8.-), no gene assigned.
- Glycerol-3-phosphate + fa11coa => CoA + 1-isoheptadecanoyl-sn-glycerol 3-phosphate in the cytosol. isoheptadecanoyl-glycerol-3-phosphate O-acyltransferase (EC 2.3.1.15), no gene assigned.
- fa11coa + 1-isoheptadecanoyl-sn-glycerol 3-phosphate => CoA + H+ + 1,2-diisoheptadecanoyl-sn-glycerol 3-phosphate in the cytosol. isoheptadecanoyl-1-acylglycerol-3-phosphate O-acyltransferase (EC 2.3.1.51), no gene assigned.
- CTP + 1,2-diisoheptadecanoyl-sn-glycerol 3-phosphate <=> PPi + H+ + CDP-1,2-diisoheptadecanoylglycerol in the cytosol. isoheptadecanoyl-phosphatidate cytidylyltransferase (EC 2.7.7.41), encoded by 28038__SBML_DOT*SBML_DOT__peg_._1224.
- L-Serine + CDP-1,2-diisoheptadecanoylglycerol => CMP + 2 H+ + Diisoheptadecanoylphosphatidylserine in the cytosol. isoheptadecanoyl-CDPdiacylglycerol-serine O-phosphatidyltransferase (EC 2.7.8.8), no gene assigned.
- 2 H+ + Diisoheptadecanoylphosphatidylserine => CO2 + Diisoheptadecanoylphosphatidylethanolamine in the cytosol. isoheptadecanoyl-phosphatidylserine decarboxylase (EC 4.1.1.65), no gene assigned.
- H2O + 1,2-diisoheptadecanoyl-sn-glycerol 3-phosphate => Phosphate + H+ + 1,2-Diisoheptadecanoyl-sn-glycerol in the cytosol. isoheptadecanoyl-phosphatidic acid phosphatase (EC 3.1.3.4), no gene assigned.
- UDP-glucose + 1,2-Diisoheptadecanoyl-sn-glycerol => UDP + Monoglucosyl-1,2 diisoheptadecanoylglycerol in the cytosol. isoheptadecanoyl-UDP-glucosyltransferase (monoglucosyl), no gene assigned.
- UDP-glucose + Monoglucosyl-1,2 diisoheptadecanoylglycerol => UDP + Diglucosyl-1,2 diisoheptadecanoylglycerol in the cytosol. isoheptadecanoyl-UDP-glucosyltransferase (diglucosyl), no gene assigned.
- 24 CDPglycerol + Diglucosyl-1,2 diisoheptadecanoylglycerol => 24 CMP + 24 H+ + Isoheptadecanoyllipoteichoic acid (n=24), linked, unsubstituted in the cytosol. isoheptadecanoyl-lipoteichoic acid synthesis (n=24), linked, unsubstituted (EC 2.7.8.12), no gene assigned.
- 24 ATP + 24 D-Alanine + Isoheptadecanoyllipoteichoic acid (n=24), linked, unsubstituted => 24 PPi + 24 AMP + 48 H+ + Isoheptadecanoyllipoteichoic acid (n=24), linked, D-alanine substituted in the cytosol. isoheptadecanoyl-lipoteichoic acid synthesis (n=24), unlinked, D-alanine substituted, encoded by 28038__SBML_DOT*SBML_DOT__peg_._372.
- 24 UDP-glucose + Isoheptadecanoyllipoteichoic acid (n=24), linked, unsubstituted => 24 UDP + Isoheptadecanoyllipoteichoic acid (n=24), linked, glucose substituted in the cytosol. isoheptadecanoyl-lipoteichoic acid synthesis (n=24), linked, glucose substituted (EC 2.4.1.52), no gene assigned.
- 24 UDP-N-acetylglucosamine + Isoheptadecanoyllipoteichoic acid (n=24), linked, unsubstituted => 24 UDP + Isoheptadecanoyllipoteichoic acid (n=24), linked, N-acetyl-D-glucosamine in the cytosol. isoheptadecanoyl-lipoteichoic acid synthesis (n=24), linked, N-acetylglucosamine substituted (EC 2.7.8.-), no gene assigned.
- 2 H+ + Glycerol-3-phosphate + ocdca => H2O + 2-octadecanoyl-sn-glycerol 3-phosphate in the cytosol. Lysophospholipase L2 (2-acylglycerophosphotidate, n-C18:0) (EC 3.1.1.5), no gene assigned.
- H+ + ocdca + 2-octadecanoyl-sn-glycerol 3-phosphate => H2O + 1,2-dioctadecanoyl-sn-glycerol 3-phosphate in the cytosol. Phospholipase A1 (phosphatidate, n-C18:0) (periplasm) (EC 3.1.1.32), no gene assigned.
- CTP + 1,2-dioctadecanoyl-sn-glycerol 3-phosphate <=> PPi + H+ + CDP-1,2-dioctadecanoylglycerol in the cytosol. CDP-diacylglycerol synthetase (n-C18:0) (EC 2.7.7.41), encoded by 28038__SBML_DOT*SBML_DOT__peg_._1224.
- H2O + 1,2-dioctadecanoyl-sn-glycerol 3-phosphate => Phosphate + H+ + 1,2-Diacyl-sn-glycerol dioctadecanoyl in the cytosol. Phosphatidate phosphatase (n-C18:0) (EC 3.1.3.4), no gene assigned.
- UDP-glucose + 1,2-Diacyl-sn-glycerol dioctadecanoyl => UDP + Monoglucosyl-1,2 distearoylglycerol in the cytosol. stearoyl-UDP-glucosyltransferase (monoglucosyl), no gene assigned.
- UDP-glucose + Monoglucosyl-1,2 distearoylglycerol => UDP + Diglucosyl-1,2 distearoylglycerol in the cytosol. stearoyl-UDP-glucosyltransferase (diglucosyl), no gene assigned.
- 24 CDPglycerol + Diglucosyl-1,2 distearoylglycerol => 24 CMP + 24 H+ + Stearoyllipoteichoic acid (n=24), linked, unsubstituted in the cytosol. stearoyl-lipoteichoic acid synthesis (n=24), linked, unsubstituted (EC 2.7.8.12), no gene assigned.
- 24 ATP + 24 D-Alanine + Stearoyllipoteichoic acid (n=24), linked, unsubstituted => 24 PPi + 24 AMP + 48 H+ + Stearoyllipoteichoic acid (n=24), linked, D-alanine substituted in the cytosol. stearoyl-lipoteichoic acid synthesis (n=24), unlinked, D-alanine substituted, encoded by 28038__SBML_DOT*SBML_DOT__peg_._372.
- 24 UDP-glucose + Stearoyllipoteichoic acid (n=24), linked, unsubstituted => 24 UDP + Stearoyllipoteichoic acid (n=24), linked, glucose substituted in the cytosol. stearoyl-lipoteichoic acid synthesis (n=24), linked, glucose substituted (EC 2.4.1.52), no gene assigned.
- 24 UDP-N-acetylglucosamine + Stearoyllipoteichoic acid (n=24), linked, unsubstituted => 24 UDP + Stearoyllipoteichoic acid (n=24), linked, N-acetyl-D-glucosamine in the cytosol. stearoyl-lipoteichoic acid synthesis (n=24), linked, N-acetylglucosamine substituted (EC 2.7.8.-), no gene assigned.
- NADH + H+ + 2-Demethylmenaquinone 8 => NAD + 2-Demethylmenaquinol 8 in the cytosol. quinone reductase (EC 1.6.5.2, 1.6.5.3), encoded by 28038__SBML_DOT*SBML_DOT__peg_._1998 or 28038__SBML_DOT*SBML_DOT__peg_._201 or 28038__SBML_DOT*SBML_DOT__peg_._398 or 28038__SBML_DOT*SBML_DOT__peg_._618.
- ATP + Volemulose <=> ADP + Sedoheptulose 1-phosphate in the cytosol. ATP:sedoheptulose 1-phosphotransferase (EC 2.7.1.3), encoded by 28038__SBML_DOT*SBML_DOT__peg_._118.
- NADH + 2 H+ + Riboflavin <=> NAD + Reduced riboflavin in the cytosol. reduced-riboflavin:NAD+ oxidoreductase (EC 1.5.1.30, 1.5.1.41), encoded by 28038__SBML_DOT*SBML_DOT__peg_._633.
- NAD + TTP <=> NADP + H+ + dTDP in the cytosol. NAD kinase (dTTP) (EC 2.7.1.23), encoded by 28038__SBML_DOT*SBML_DOT__peg_._1462.
- H2O + gly-pro-L => Glycine + L-Proline in the cytosol. methionyl aminopeptidase, encoded by 28038__SBML_DOT*SBML_DOT__peg_._1538.
- CTP + 1,2-diisotetradecanoyl-sn-glycerol 3-phosphate <=> PPi + H+ + CDP-1,2-diisotetradecanoylglycerol in the cytosol. isotetradecanoyl-phosphatidate cytidylyltransferase (EC 2.7.7.41), encoded by 28038__SBML_DOT*SBML_DOT__peg_._1224.
- L-Lactate + Ubiquinone-8 => Pyruvate + Ubiquinol-8 in the cytosol. lactate oxidation (EC 1.1.2.3), encoded by 28038__SBML_DOT*SBML_DOT__peg_._1608.
- TPP + ALCTT <=> Pyruvate + 2-Hydroxyethyl-ThPP in the cytosol. 2-Acetolactate pyruvate-lyase (carboxylating) (EC 2.2.1.6), encoded by 28038__SBML_DOT*SBML_DOT__peg_._891.
- H2O + H+ + Biuret <=> CO2 + NH3 + Urea in the cytosol. Biuret amidohydrolase (EC 3.5.1.84), encoded by 28038__SBML_DOT*SBML_DOT__peg_._1515 or 28038__SBML_DOT*SBML_DOT__peg_._990.
- 24 ATP + 24 D-Alanine + Isopentadecanoyllipoteichoic acid (n=24), linked, unsubstituted => 24 PPi + 24 AMP + 48 H+ + Isopentadecanoyllipoteichoic acid (n=24), linked, D-alanine substituted in the cytosol. isopentadecanoyl-lipoteichoic acid synthesis (n=24), unlinked, D-alanine substituted, encoded by 28038__SBML_DOT*SBML_DOT__peg_._372.
- NADH + H+ + 14-methyl-trans-pentadec-2-enoyl-ACP => NAD + 14-methyl-pentadecanoyl-ACP in the cytosol. 14-methyl-trans-pentadec-2-enoyl-ACP:NAD+ oxidoreductase (A-specific) (EC 1.3.1.0), encoded by 28038__SBML_DOT*SBML_DOT__peg_._742.
- ATP + NH3 + Undecaprenyl-diphospho-N-acetylmuramoyl-(N-acetylglucosamine)-L-alanyl-D-glutamyl-L-lysyl-D-alanyl-D-alanine => ADP + Phosphate + H+ + Undecaprenyl-diphospho-N-acetylmuramoyl-(N-acetylglucosamine)-L-alanyl-D-glutaminyl-L-lysyl-D-alanyl-D-alanine in the cytosol. Undecaprenyl-diphospho-N-acetylmuramoyl-(N-acetylglucosamine)- (EC 6.3.1.2), encoded by 28038__SBML_DOT*SBML_DOT__peg_._1294.
- NADH + H+ + 10-methyl-trans-undec-2-enoyl-ACP => NAD + 10-methyl-undecanoyl-ACP in the cytosol. 10-methyl-trans-undec-2-enoyl-ACP:NAD+ oxidoreductase (A-specific) (EC 1.3.1.0), encoded by 28038__SBML_DOT*SBML_DOT__peg_._742.
- NADH + H+ + 6-methyl-trans-hept-2-enoyl-ACP => NAD + 6-methyl-heptanoyl-ACP in the cytosol. 6-methyl-trans-hept-2-enoyl-ACP:NAD+ oxidoreductase (A-specific) (EC 1.3.1.0), encoded by 28038__SBML_DOT*SBML_DOT__peg_._742.
- H+ + dATP + GMP <=> GDP + dADP in the cytosol. guanylate kinase (GMP:dATP), encoded by 28038__SBML_DOT*SBML_DOT__peg_._642.
- NAD + 5beta-Cholestane-3alpha,7alpha,26-triol <=> NADH + H+ + 3alpha,7alpha-Dihydroxy-5beta-cholestan-26-al in the cytosol. rxn03282 (EC 1.1.1.1), encoded by 28038__SBML_DOT*SBML_DOT__peg_._1848 or 28038__SBML_DOT*SBML_DOT__peg_._352 or 28038__SBML_DOT*SBML_DOT__peg_._545 or 28038__SBML_DOT*SBML_DOT__peg_._865.
- => RNA transcription in the cytosol. RNA transcription, encoded by 28038__SBML_DOT*SBML_DOT__peg_._1211 and 28038__SBML_DOT*SBML_DOT__peg_._1763 and 28038__SBML_DOT*SBML_DOT__peg_._1797 and 28038__SBML_DOT*SBML_DOT__peg_._1798 and 28038__SBML_DOT*SBML_DOT__peg_._1904 and 28038__SBML_DOT*SBML_DOT__peg_._1905 and 28038__SBML_DOT*SBML_DOT__peg_._1942 and 28038__SBML_DOT*SBML_DOT__peg_._665 and 28038__SBML_DOT*SBML_DOT__peg_._807.
- CTP + 1,2-didodecanoyl-sn-glycerol 3-phosphate <=> PPi + H+ + CDP-1,2-didodecanoylglycerol in the cytosol. CDP-diacylglycerol synthetase (n-C12:0) (EC 2.7.7.41), encoded by 28038__SBML_DOT*SBML_DOT__peg_._1224.
- alpha-D-Hexose 1-phosphate <=> alpha-D-Hexose 6-phosphate in the cytosol. alpha-D-Hexose 1-phosphate 1,6-phosphomutase (EC 5.4.2.2), encoded by 28038__SBML_DOT*SBML_DOT__peg_._103.
- 24 ATP + 24 D-Alanine + Isotetradecanoyllipoteichoic acid (n=24), linked, unsubstituted => 24 PPi + 24 AMP + 48 H+ + Isotetradecanoyllipoteichoic acid (n=24), linked, D-alanine substituted in the cytosol. isotetradecanoyl-lipoteichoic acid synthesis (n=24), unlinked, D-alanine substituted, encoded by 28038__SBML_DOT*SBML_DOT__peg_._372.
- H2O + Ala-Leu => L-Alanine + L-Leucine in the cytosol. aminopeptidase (EC 3.4.13.18), encoded by 28038__SBML_DOT*SBML_DOT__peg_._1538.
- NAD + Secondary alcohol <=> NADH + H+ + Ketone in the cytosol. Secondary_alcohol:NAD+ oxidoreductase (EC 1.1.1.1), encoded by 28038__SBML_DOT*SBML_DOT__peg_._1848 or 28038__SBML_DOT*SBML_DOT__peg_._352 or 28038__SBML_DOT*SBML_DOT__peg_._545 or 28038__SBML_DOT*SBML_DOT__peg_._865.
- => Protein biosynthesis in the cytosol. Protein biosynthesis, encoded by (28038__SBML_DOT*SBML_DOT__peg_._1307 or 28038__SBML_DOT*SBML_DOT__peg_._1702) and (28038__SBML_DOT*SBML_DOT__peg_._1345 or 28038__SBML_DOT*SBML_DOT__peg_._588) and 28038__SBML_DOT*SBML_DOT__peg_._1030 and 28038__SBML_DOT*SBML_DOT__peg_._11 and 28038__SBML_DOT*SBML_DOT__peg_._1233 and 28038__SBML_DOT*SBML_DOT__peg_._1346 and 28038__SBML_DOT*SBML_DOT__peg_._1365 and 28038__SBML_DOT*SBML_DOT__peg_._1366 and 28038__SBML_DOT*SBML_DOT__peg_._1369 and 28038__SBML_DOT*SBML_DOT__peg_._1386 and 28038__SBML_DOT*SBML_DOT__peg_._1454 and 28038__SBML_DOT*SBML_DOT__peg_._1569 and 28038__SBML_DOT*SBML_DOT__peg_._1570 and 28038__SBML_DOT*SBML_DOT__peg_._1596 and 28038__SBML_DOT*SBML_DOT__peg_._1601 and 28038__SBML_DOT*SBML_DOT__peg_._1626 and 28038__SBML_DOT*SBML_DOT__peg_._1658 and 28038__SBML_DOT*SBML_DOT__peg_._1670 and 28038__SBML_DOT*SBML_DOT__peg_._1693 and 28038__SBML_DOT*SBML_DOT__peg_._1697 and 28038__SBML_DOT*SBML_DOT__peg_._1754 and 28038__SBML_DOT*SBML_DOT__peg_._1755 and 28038__SBML_DOT*SBML_DOT__peg_._1762 and 28038__SBML_DOT*SBML_DOT__peg_._1764 and 28038__SBML_DOT*SBML_DOT__peg_._1765 and 28038__SBML_DOT*SBML_DOT__peg_._1769 and 28038__SBML_DOT*SBML_DOT__peg_._1770 and 28038__SBML_DOT*SBML_DOT__peg_._1771 and 28038__SBML_DOT*SBML_DOT__peg_._1772 and 28038__SBML_DOT*SBML_DOT__peg_._1773 and 28038__SBML_DOT*SBML_DOT__peg_._1774 and 28038__SBML_DOT*SBML_DOT__peg_._1775 and 28038__SBML_DOT*SBML_DOT__peg_._1776 and 28038__SBML_DOT*SBML_DOT__peg_._1777 and 28038__SBML_DOT*SBML_DOT__peg_._1778 and 28038__SBML_DOT*SBML_DOT__peg_._1779 and 28038__SBML_DOT*SBML_DOT__peg_._1780 and 28038__SBML_DOT*SBML_DOT__peg_._1781 and 28038__SBML_DOT*SBML_DOT__peg_._1782 and 28038__SBML_DOT*SBML_DOT__peg_._1783 and 28038__SBML_DOT*SBML_DOT__peg_._1784 and 28038__SBML_DOT*SBML_DOT__peg_._1785 and 28038__SBML_DOT*SBML_DOT__peg_._1786 and 28038__SBML_DOT*SBML_DOT__peg_._1787 and 28038__SBML_DOT*SBML_DOT__peg_._1788 and 28038__SBML_DOT*SBML_DOT__peg_._1793 and 28038__SBML_DOT*SBML_DOT__peg_._1794 and 28038__SBML_DOT*SBML_DOT__peg_._1815 and 28038__SBML_DOT*SBML_DOT__peg_._1943 and 28038__SBML_DOT*SBML_DOT__peg_._269 and 28038__SBML_DOT*SBML_DOT__peg_._291 and 28038__SBML_DOT*SBML_DOT__peg_._297 and 28038__SBML_DOT*SBML_DOT__peg_._326 and 28038__SBML_DOT*SBML_DOT__peg_._360 and 28038__SBML_DOT*SBML_DOT__peg_._627 and 28038__SBML_DOT*SBML_DOT__peg_._629 and 28038__SBML_DOT*SBML_DOT__peg_._646 and 28038__SBML_DOT*SBML_DOT__peg_._653 and 28038__SBML_DOT*SBML_DOT__peg_._687 and 28038__SBML_DOT*SBML_DOT__peg_._691 and 28038__SBML_DOT*SBML_DOT__peg_._7 and 28038__SBML_DOT*SBML_DOT__peg_._724 and 28038__SBML_DOT*SBML_DOT__peg_._766 and 28038__SBML_DOT*SBML_DOT__peg_._771 and 28038__SBML_DOT*SBML_DOT__peg_._787 and 28038__SBML_DOT*SBML_DOT__peg_._795 and 28038__SBML_DOT*SBML_DOT__peg_._803 and 28038__SBML_DOT*SBML_DOT__peg_._804 and 28038__SBML_DOT*SBML_DOT__peg_._854 and 28038__SBML_DOT*SBML_DOT__peg_._9 and 28038__SBML_DOT*SBML_DOT__peg_._942 and 28038__SBML_DOT*SBML_DOT__peg_._968 and 28038__SBML_DOT*SBML_DOT__peg_._969.